One subsystem of Generated by homology with MetaCyc database (JunGeng/Microbiota-D3), a genome-scale metabolic model of an organism or community that the file does not name: 3 reactions and 4 genes.

1. UDP-N-acetylglucosamine--N-acetylmuramyl-(pentapeptide) pyrophosphoryl-undecaprenol N-acetylglucosamine transferase, EC 2.4.1.227
   undecaprenyl-diphospho-N-acetylmuramoyl-L-alanyl-gamma-D-glutamyl-L-lysyl- D-alanyl-D-alanine + UDP-N-acetyl-alpha-D-glucosamine → ditrans,octacis-undecaprenyldiphospho-N-acetyl-(N-acetyl-beta-D-glucosaminyl)muramoyl-L-alanyl-gamma-D-glutamyl-L-lysyl-D-alanyl-D-alanine + H+ + UDP  (system)
   Genes: WP_012740983.1
   Rhea 23193; KEGG R05662

2. peptidoglycan glycosyltransferase, EC 2.4.1.129
   2 ditrans,octacis-undecaprenyldiphospho-N-acetyl-(N-acetylglucosaminyl)muramoyl-L-alanyl-gamma-D-isoglutaminyl-L-lysyl-(glycyl)5-D-alanyl-D-alanine → a peptidoglycan dimer (S. aureus) + H+ + di-trans,octa-cis-undecaprenyl diphosphate  (system)
   Genes: WP_012741606.1 or WP_012743905.1

3. peptidoglycan DD transpeptidase, EC 3.4.16.4
   2 a peptidoglycan dimer (S. aureus) → a peptidoglycan with D,D cross-link (S. aureus) + D-alanine  (system)
   Genes: WP_012743905.1 or WP_041254124.1

Subsystem: peptidoglycan biosynthesis II (staphylococci)